EMBL GEMs Sediminibacterium salmoneum NBRC 103935: Oxidative Phosphorylation
Organism: Sediminibacterium salmoneum NBRC 103935
18 reactions and 16 genes.
The model file names no subsystems; reactions are grouped by the subsystem or pathway that their identifiers have in BiGG, VMH, KEGG or MetaCyc, so a group may be only a fragment of its pathway.

1. Calcium transport via ABC system (CA2abc), EC 3.6.3.8
   ATP [cytosol] + H2O [cytosol] + Calcium [extracellular space] -> ADP [cytosol] + Calcium [cytosol] + H+ [cytosol] + Phosphate [cytosol]
   Genes: WP_026765064.1

2. Formate Dehydrogenase (menaquinone-8: 2 protons) (FDH3), EC 1.2.2.1
   Formate [cytosol] + 3 H+ [cytosol] + Menaquinone 8 [cytosol] -> CO2 [cytosol] + Menaquinol 8 [cytosol] + 2 H+ [extracellular space]

3. Glucose dehydrogenase (ubiquinone-8 as acceptor) (periplasm) (GLCDpp)
   Ubiquinone-8 [cytosol] + D-Glucose [periplasm] + H2O [periplasm] -> Ubiquinol-8 [cytosol] + D-Gluconate [periplasm] + H+ [periplasm]
   Genes: WP_051417112.1

4. L-Lactate dehydrogenase (ubiquinone) (L_LACD2), EC 1.1.2.3
   L-Lactate + Ubiquinone-8 -> Pyruvate + Ubiquinol-8  (cytosol)
   Genes: WP_026763614.1 and WP_026764320.1 and WP_026764380.1

5. L-Lactate dehydrogenase (menaquinone) (L_LACD3), EC 1.1.2.3
   L-Lactate + Menaquinone 8 -> Menaquinol 8 + Pyruvate  (cytosol)
   Genes: WP_026763614.1 and WP_026764320.1 and WP_026764380.1

6. NADH dehydrogenase (menaquinone-8 & 0 protons) (NADH10)
   H+ + Menaquinone 8 + NADH -> Menaquinol 8 + NAD+  (cytosol)
   Genes: WP_026762951.1

7. NADH dehydrogenase (ubiquinone-8 ) (NADH5)
   H+ + NADH + Ubiquinone-8 -> NAD+ + Ubiquinol-8  (cytosol)
   Genes: WP_026762951.1

8. NADPH Quinone Reductase (Ubiquinone-8) (NADPHQR2)
   H+ + NADPH + Ubiquinone-8 -> NADP+ + Ubiquinol-8  (cytosol)
   Genes: WP_026762912.1 or WP_037351656.1

9. NADPH Quinone Reductase (Menaquinone-8) (NADPHQR3)
   H+ + Menaquinone 8 + NADPH -> Menaquinol 8 + NADP+  (cytosol)
   Genes: WP_037351656.1

10. NAD transhydrogenase (NADTRHD), EC 1.6.1.3
   NAD+ + NADPH -> NADH + NADP+  (cytosol)
   Genes: (WP_026763033.1 and WP_026763035.1) or (WP_026763033.1 and WP_026763034.1 and WP_026763035.1)

11. QRr
   H+ + NADPH + Ubiquinone -> NADP+ + Ubiquinol  (cytosol)
   Genes: WP_026762912.1

12. NAD(P) transhydrogenase (THD2), EC 1.6.1.1
   NADH [cytosol] + NADP+ [cytosol] + 2 H+ [extracellular space] -> 2 H+ [cytosol] + NAD+ [cytosol] + NADPH [cytosol]
   Genes: WP_026763033.1 and WP_026763035.1

13. NAD(P) transhydrogenase (periplasm) (THD2pp), EC 1.6.1.1
   NADH [cytosol] + NADP+ [cytosol] + 2 H+ [periplasm] -> 2 H+ [cytosol] + NAD+ [cytosol] + NADPH [cytosol]
   Genes: WP_026763033.1 and WP_026763035.1

14. Thioredoxin reductase (NADPH) (TRDR), EC 1.8.1.9
   H+ + NADPH + Oxidized thioredoxin -> NADP+ + Reduced thioredoxin  (cytosol)
   Genes: WP_026763013.1 or WP_026763038.1 or WP_026763571.1 or WP_026764801.1 or (WP_026763532.1 and WP_026763571.1)

15. Dimethyl sulfoxide reductase (Demethylmenaquinol 8) (DMSOR2e)
   2-Demethylmenaquinol 8 [cytosol] + Dimethyl sulfoxide [extracellular space] -> 2-Demethylmenaquinone 8 [cytosol] + Dimethyl sulfide [extracellular space] + H2O [extracellular space]

16. NADH dehydrogenase (demethylmenaquinone-8 & 0 protons) (NADH9)
   2-Demethylmenaquinone 8 + H+ + NADH -> 2-Demethylmenaquinol 8 + NAD+  (cytosol)
   Genes: WP_026762951.1

17. Thiosulfate Dehydrogenase Demethylmenaquinol 8  periplasm (TSULDHpp2)
   2-Demethylmenaquinol 8 [cytosol] + 2 H+ [periplasm] + Thiosulfate [periplasm] -> 2-Demethylmenaquinone 8 [cytosol] + 2 H+ [cytosol] + Hydrogen sulfide [periplasm] + Sulfite [periplasm]

18. NADPH Quinone Reductase (2-Demethylmenaquinone-8) (NADPHQR4)
   2-Demethylmenaquinone 8 + H+ + NADPH -> 2-Demethylmenaquinol 8 + NADP+  (cytosol)
   Genes: WP_037351656.1

Genes: WP_026765064.1, WP_051417112.1, WP_026763614.1, WP_026764320.1, WP_026764380.1, WP_026762951.1, WP_026762912.1, WP_037351656.1, WP_026763033.1, WP_026763035.1, WP_026763034.1, WP_026763013.1, WP_026763038.1, WP_026763571.1, WP_026764801.1, WP_026763532.1